Pathway: Toluene degradation - Cedecea neteri M006
KEGG pathway cem00623
Organism: Cedecea neteri M006 (Prokaryotes > Bacteria > Enterobacteria > Cedecea)
Derived from the reference map by orthology, which does not show that the pathway is active here.
Class: Metabolism > Xenobiotics biodegradation and metabolism

Reactions
  3-Chloro-2-methyldienelactone => 3-Chloro-2-methylmaleylacetate. 3-Chloro-2-methyldienelactone + H2O <=> 3-Chloro-2-methylmaleylacetate (R09220, EC 3.1.1.45). Catalysed by carboxymethylenebutenolidase: LH23_06210.
  2-Chloro-5-methyl-cis-dienelactone => 2-Chloro-5-methylmaleylacetate. 2-Chloro-5-methyl-cis-dienelactone + H2O <=> 2-Chloro-5-methylmaleylacetate (R09222, EC 3.1.1.45). Catalysed by carboxymethylenebutenolidase: LH23_06210.
